Pathway: Pinene, camphor and geraniol degradation - Arthrobacter sp. QXT-31
KEGG pathway arq00907
Organism: Arthrobacter sp. QXT-31 (Prokaryotes > Bacteria > Actinomycetota > Arthrobacter)
Genes are placed on KEGG's reference pathway by orthology. The organism may not use every step.
Class: Metabolism > Metabolism of terpenoids and polyketides

Reactions
* 3-Hydroxy-3-(4-methylpent-3-en-1-yl)glutaryl-CoA => 7-Methyl-3-oxo-6-octenoyl-CoA. 3-Hydroxy-3-(4-methylpent-3-en-1-yl)glutaryl-CoA <=> 7-Methyl-3-oxo-6-octenoyl-CoA + Acetate (R08090, EC 4.1.3.4). Catalysed by hydroxymethylglutaryl-CoA lyase: BWQ92_04850.
* (2E)-5-Methylhexa-2,4-dienoyl-CoA => 3-Hydroxy-5-methylhex-4-enoyl-CoA. (2E)-5-Methylhexa-2,4-dienoyl-CoA + H2O <=> 3-Hydroxy-5-methylhex-4-enoyl-CoA (R08093, EC 4.2.1.17). Catalysed by enoyl-CoA hydratase: BWQ92_07790.
* cis-2-Methyl-5-isopropylhexa-2,5-dienoyl-CoA => 3-Hydroxy-2,6-dimethyl-5-methylene-heptanoyl-CoA. cis-2-Methyl-5-isopropylhexa-2,5-dienoyl-CoA + H2O <=> 3-Hydroxy-2,6-dimethyl-5-methylene-heptanoyl-CoA (R06411, EC 4.2.1.17). Catalysed by enoyl-CoA hydratase: BWQ92_07790.
* trans-2-Methyl-5-isopropylhexa-2,5-dienoyl-CoA => 3-Hydroxy-2,6-dimethyl-5-methylene-heptanoyl-CoA. trans-2-Methyl-5-isopropylhexa-2,5-dienoyl-CoA + H2O <=> 3-Hydroxy-2,6-dimethyl-5-methylene-heptanoyl-CoA (R06412, EC 4.2.1.17). Catalysed by enoyl-CoA hydratase: BWQ92_07790.
* Links (R)-(+)-Citronellal and Citronellate. (R)-(+)-Citronellal + NAD+ + H2O <=> Citronellate + NADH + H+ (R08087, EC 1.2.1.-). Catalysed by citronellol/citronellal dehydrogenase: BWQ92_03475.
* Links (S)-(-)-Citronellal and Citronellate. (S)-(-)-Citronellal + NAD+ + H2O <=> Citronellate + NADH + H+ (R08096, EC 1.2.1.-). Catalysed by citronellol/citronellal dehydrogenase: BWQ92_03475.
* Links beta-Citronellol and (R)-(+)-Citronellal. beta-Citronellol + NAD+ <=> (R)-(+)-Citronellal + NADH + H+ (R10125, EC 1.1.1.-). Catalysed by citronellol/citronellal dehydrogenase: BWQ92_03475.
* Links (-)-Citronellol and (S)-(-)-Citronellal. (-)-Citronellol + NAD+ <=> (S)-(-)-Citronellal + NADH + H+ (R10126, EC 1.1.1.-). Catalysed by citronellol/citronellal dehydrogenase: BWQ92_03475.
